Pseudomonas_aeruginosa_F34365_SEED_model (liaochen1988/Source_code_for_Pseudomonas_Metabolomics_Paper): Streptomycin biosynthesis
Organism: Pseudomonas aeruginosa
6 reactions and 8 genes.
The model file names no subsystems; reactions are grouped by the subsystem or pathway that their identifiers have in BiGG, VMH, KEGG or MetaCyc, so a group may be only a fragment of its pathway.

1. dTTP:alpha-D-glucose-1-phosphate thymidylyltransferase, EC 2.7.7.24
   Glucose-1-phosphate + TTP <-> PPi + dTDPglucose  (cytosol_0)
   Genes: fig|287.6616.peg.5678

2. dTDPglucose 4,6-hydro-lyase, EC 4.2.1.46
   dTDPglucose -> H2O + dTDP-4-oxo-6-deoxy-D-glucose  (cytosol_0)
   Genes: fig|287.6616.peg.5676

3. dTDP-4-dehydro-6-deoxy-D-glucose 3,5-epimerase, EC 5.1.3.13
   dTDP-4-oxo-6-deoxy-D-glucose <-> dTDP-4-oxo-L-rhamnose  (cytosol_0)
   Genes: fig|287.6616.peg.5679

4. dTDP-6-deoxy-L-mannose:NADP+ 4-oxidoreductase, EC 1.1.1.133
   NADP + dTDP-rhamnose <-> NADPH + H+ + dTDP-4-oxo-L-rhamnose  (cytosol_0)
   Genes: (fig|287.6616.peg.892 or fig|287.6616.peg.2739 or fig|287.6616.peg.5677) or (fig|287.6616.peg.892 or fig|287.6616.peg.2739 or fig|287.6616.peg.5677)

5. 1D myo Inositol 3 phosphate phosphohydrolase, EC 3.1.3.25
   H2O + Inositol 3-phosphate -> Phosphate + L-Inositol  (cytosol_0)
   Genes: fig|287.6616.peg.1161

6. ATP:D-glucose 6-phosphotransferase, EC 2.7.1.1, 2.7.1.2
   ATP + D-Glucose <-> ADP + H+ + D-glucose-6-phosphate  (cytosol_0)
   Genes: fig|287.6616.peg.1877

Genes: fig|287.6616.peg.5679, fig|287.6616.peg.5676, fig|287.6616.peg.5678, fig|287.6616.peg.1161, fig|287.6616.peg.1877, fig|287.6616.peg.892, fig|287.6616.peg.2739, fig|287.6616.peg.5677